Propanoate metabolism in Homo sapiens
Subsystem of S1SBMLmodel (Benjamin-Reyes-S/MitoCore-curation-workflow), a genome-scale metabolic model of Homo sapiens. It holds 7 reactions and 6 genes.

- ATP [mitochondrion] + CoA [mitochondrion] + Propanoate [mitochondrion] + 0.000311887 prot_pool pseudometabolite for unmeasured proteins [autoPACMEN] → AMP [mitochondrion] + Diphosphate [mitochondrion] + Propanoyl-CoA [mitochondrion]. ACCOALm ATP + Propanoate + CoA --> AMP + Diphosphate + Propanoyl-CoA (EC 6.2.1.1), encoded by ACSS3.
- ATP [mitochondrion] + HCO3- [mitochondrion] + Propanoyl-CoA [mitochondrion] + 9.71251e-05 Pseudo-metabolite of protein ENSG00000175198 [sMOMENT] + 9.71251e-05 Pseudo-metabolite of protein ENSG00000114054 [sMOMENT] + 0.01343 prot_pool pseudometabolite for unmeasured proteins [autoPACMEN] → H [mitochondrion] + ADP [mitochondrion] + Orthophosphate [mitochondrion] + (S)-Methylmalonyl-CoA [mitochondrion]. PPCOACm ATP + Propanoyl-CoA + HCO3- --> ADP + Orthophosphate + (S)-Methylmalonyl-CoA (EC 6.4.1.3), encoded by PCCA and PCCB.
- (S)-Methylmalonyl-CoA [mitochondrion] + 1.25976e-07 Pseudo-metabolite of protein ENSG00000124370 [sMOMENT] + 2.36193e-06 prot_pool pseudometabolite for unmeasured proteins [autoPACMEN] → (R)-Methylmalonyl-CoA [mitochondrion]. MMEm (R)-Methylmalonyl-CoA --> (S)-Methylmalonyl-CoA (EC 5.1.99.1), encoded by MCEE.
- (R)-Methylmalonyl-CoA [mitochondrion] + 1.25976e-07 Pseudo-metabolite of protein ENSG00000124370 [sMOMENT] + 2.36193e-06 prot_pool pseudometabolite for unmeasured proteins [autoPACMEN] → (S)-Methylmalonyl-CoA [mitochondrion]. MMEm (R)-Methylmalonyl-CoA --> (S)-Methylmalonyl-CoA (EC 5.1.99.1), encoded by MCEE.
- (R)-Methylmalonyl-CoA [mitochondrion] + 2.10438e-06 Pseudo-metabolite of protein ENSG00000146085 [sMOMENT] + 0.000174945 prot_pool pseudometabolite for unmeasured proteins [autoPACMEN] → Succinyl-CoA [mitochondrion]. MMMm (R)-Methylmalonyl-CoA --> Succinyl-CoA (EC 5.4.99.2), encoded by MMUT.
- Succinyl-CoA [mitochondrion] + 2.10438e-06 Pseudo-metabolite of protein ENSG00000146085 [sMOMENT] + 0.000174945 prot_pool pseudometabolite for unmeasured proteins [autoPACMEN] → (R)-Methylmalonyl-CoA [mitochondrion]. MMMm (R)-Methylmalonyl-CoA --> Succinyl-CoA (EC 5.4.99.2), encoded by MMUT.
- NAD [mitochondrion] + CoA [mitochondrion] + 2-Methyl-3-oxopropanoate [mitochondrion] + 0.000252525 Pseudo-metabolite of protein ENSG00000119711 [sMOMENT] + 0.0146061 prot_pool pseudometabolite for unmeasured proteins [autoPACMEN] → NADH [mitochondrion] + CO2 [mitochondrion] + Propanoyl-CoA [mitochondrion]. MMSAD1m (S)-Methylmalonatesemialdehyde + CoA + NAD+ --> Propanoyl-CoA + CO2 + NADH + H+ (EC 1.2.1.27), encoded by ALDH6A1.